Drug metabolism - cytochrome P450 in Lacticaseibacillus rhamnosus
Subsystem of Lactobacillus rhamnosus strain 988_LRHA (Tjmoutinho/Lactobacillus), a genome-scale metabolic model of Lacticaseibacillus rhamnosus. It holds 3 reactions and 2 genes.
The model file names no subsystems; reactions are grouped by the subsystem or pathway that their identifiers have in BiGG, VMH, KEGG or MetaCyc, so a group may be only a fragment of its pathway.

reaction | equation | compartment | EC | gene rule | PMID
4-hydroxy-5-phenyltetrahydro-1,3-oxazin-2-one:NAD+ oxidoreductase | NAD + 4-Hydroxy-5-phenyltetrahydro-1,3-oxazin-2-one <-> NADH + H+ + 5-Phenyl-1,3-oxazinane-2,4-dione | cytosol | 1.1.1.1 | 47715__SBML_DOTtSBML_DOT__peg_._1136 or 47715__SBML_DOTtSBML_DOT__peg_._2503 | -
alcophosphamide:NAD+ oxidoreductase | NADH + H+ + Aldophosphamide <-> NAD + Alcophosphamide | cytosol | 1.1.1.1 | 47715__SBML_DOTtSBML_DOT__peg_._1136 or 47715__SBML_DOTtSBML_DOT__peg_._2503 | -
2-phenyl-1,3-propanediol monocarbamate:NAD+ oxidoreductase | NAD + 2-Phenyl-1,3-propanediol monocarbamate <-> NADH + H+ + 3-Carbamoyl-2-phenylpropionaldehyde | cytosol | 1.1.1.1 | 47715__SBML_DOTtSBML_DOT__peg_._1136 or 47715__SBML_DOTtSBML_DOT__peg_._2503 | -